Pathway: Microbial metabolism in diverse environments - Orrella marina (part 2 of 2)
KEGG pathway boz01120
Organism: Orrella marina (Prokaryotes > Bacteria > Betaproteobacteria > Orrella)
The steps and any description are KEGG's general ones. This genome's genes are matched to them by orthology.

Further reactions
* Succinate semialdehyde <=> Succinate. Succinate semialdehyde + NADP+ + H2O <=> Succinate + NADPH + H+ (R00714, EC 1.2.1.16, 1.2.1.79). Catalysed by succinate-semialdehyde dehydrogenase / glutarate-semialdehyde dehydrogenase: DBV39_01425, DBV39_14120.
* (S)-3-Hydroxybutanoyl-CoA <=> Acetoacetyl-CoA. (S)-3-Hydroxybutanoyl-CoA + NADP+ <=> Acetoacetyl-CoA + NADPH + H+ (R01976, EC 1.1.1.157). Catalysed by 3-hydroxybutyryl-CoA dehydrogenase: DBV39_16475.
* 4-Methylcatechol <=> 3-Methyl-cis,cis-hexadienedioate. 4-Methylcatechol + Oxygen <=> 3-Methyl-cis,cis-hexadienedioate (R05299, EC 1.13.11.1). Catalysed by catechol 1,2-dioxygenase: catA.
* 3-Methyl-cis,cis-hexadienedioate <=> 3-Methylmuconolactone (R09229, EC 5.5.1.1). Catalysed by muconate cycloisomerase: DBV39_01015.
* Oxaloacetate <=> Phosphoenolpyruvate. GTP + Oxaloacetate <=> GDP + Phosphoenolpyruvate + CO2 (R00431, EC 4.1.1.32). Catalysed by phosphoenolpyruvate carboxykinase (GTP): DBV39_03040.
* Oxaloacetate <=> Phosphoenolpyruvate. ITP + Oxaloacetate <=> IDP + Phosphoenolpyruvate + CO2 (R00726, EC 4.1.1.32). Catalysed by phosphoenolpyruvate carboxykinase (GTP): DBV39_03040.
* L-Glutamate <=> L-Glutamine. 2 L-Glutamate + NADP+ <=> L-Glutamine + 2-Oxoglutarate + NADPH + H+ (R00114, EC 1.4.1.13). Catalysed by glutamate synthase (NADPH) large chain: DBV39_15525.
* 2-Oxoglutarate <=> Succinyl-CoA. 2-Oxoglutarate + CoA + NAD+ <=> Succinyl-CoA + CO2 + NADH + H+ (R08549, EC 1.2.1.105). Catalysed by 2-oxoglutarate dehydrogenase E1 component: sucA (DBV39_09075); dihydrolipoyl dehydrogenase: lpdA, DBV39_05435; 2-oxoglutarate dehydrogenase E2 component (dihydrolipoamide succinyltransferase): DBV39_09070.
* L-Glutamate <=> 4-Aminobutanoate. L-Glutamate <=> 4-Aminobutanoate + CO2 (R00261, EC 4.1.1.15). Catalysed by glutamate decarboxylase: DBV39_04780.
* L-Glutamate <=> L-Glutamyl-tRNA(Glu). tRNA(Glu) + L-Glutamate + ATP <=> L-Glutamyl-tRNA(Glu) + Diphosphate + AMP (R05578, EC 6.1.1.17). Catalysed by glutamyl-tRNA synthetase: DBV39_17125.
* L-Glutamyl-tRNA(Glu) <=> (S)-4-Amino-5-oxopentanoate. L-Glutamyl-tRNA(Glu) + NADPH + H+ <=> (S)-4-Amino-5-oxopentanoate + tRNA(Glu) + NADP+ (R04109, EC 1.2.1.70). Catalysed by glutamyl-tRNA reductase: DBV39_16340.
* (S)-4-Amino-5-oxopentanoate <=> 5-Aminolevulinate. 5-Aminolevulinate <=> (S)-4-Amino-5-oxopentanoate (R02272, EC 5.4.3.8). Catalysed by glutamate-1-semialdehyde 2,1-aminomutase: DBV39_04565, hemL (DBV39_16980).
* 5-Aminolevulinate <=> Porphobilinogen. 2 5-Aminolevulinate <=> Porphobilinogen + 2 H2O (R00036, EC 4.2.1.24). Catalysed by porphobilinogen synthase: DBV39_14005.
* Porphobilinogen <=> Hydroxymethylbilane. 4 Porphobilinogen + H2O <=> Hydroxymethylbilane + 4 Ammonia (R00084, EC 2.5.1.61). Catalysed by hydroxymethylbilane synthase: DBV39_03160.
* Hydroxymethylbilane <=> Uroporphyrinogen III. Hydroxymethylbilane <=> Uroporphyrinogen III + H2O (R03165, EC 4.2.1.75). Catalysed by uroporphyrinogen-III synthase: DBV39_03165.
* Uroporphyrinogen III <=> Precorrin 2. 2 S-Adenosyl-L-methionine + Uroporphyrinogen III <=> 2 S-Adenosyl-L-homocysteine + Precorrin 2 (R03194, EC 2.1.1.107). Catalysed by uroporphyrin-III C-methyltransferase: DBV39_03170.
* Isocitrate <=> Glyoxylate. Isocitrate <=> Succinate + Glyoxylate (R00479, EC 4.1.3.1). Catalysed by isocitrate/methylisocitrate lyase: DBV39_07325.
* 3-Phospho-D-glycerate <=> 3-Phosphonooxypyruvate. 3-Phospho-D-glycerate + NAD+ <=> 3-Phosphonooxypyruvate + NADH + H+ (R01513, EC 1.1.1.95). Catalysed by D-3-phosphoglycerate dehydrogenase / 2-oxoglutarate reductase: DBV39_03270, DBV39_07985, DBV39_12350, DBV39_14940.
* D-Ribose 5-phosphate <=> 5-Phospho-alpha-D-ribose 1-diphosphate. ATP + D-Ribose 5-phosphate <=> AMP + 5-Phospho-alpha-D-ribose 1-diphosphate (R01049, EC 2.7.6.1). Catalysed by ribose-phosphate pyrophosphokinase: DBV39_12220.
* D-Lysine <=> 6-Amino-2-oxohexanoate. D-Lysine + 2-Oxo acid <=> 6-Amino-2-oxohexanoate + D-Amino acid (R02851, EC 2.6.1.21). Catalysed by D-alanine transaminase: DBV39_13670.
* L-Serine <=> O-Acetyl-L-serine. L-Serine + Acetyl-CoA <=> O-Acetyl-L-serine + CoA (R00586, EC 2.3.1.30). Catalysed by serine O-acetyltransferase: cysE (DBV39_07710).
* Hydrogen sulfide + O-Acetyl-L-serine <=> Acetate + L-Cysteine. O-Acetyl-L-serine + Hydrogen sulfide <=> L-Cysteine + Acetate (R00897, EC 2.5.1.47). Catalysed by cysteine synthase: DBV39_14960.
* L-Serine <=> 5,10-Methylenetetrahydromethanopterin. L-Serine + 5,6,7,8-Tetrahydromethanopterin <=> 5,10-Methylenetetrahydromethanopterin + Glycine + H2O (R09099, EC 2.1.2.1). Catalysed by glycine hydroxymethyltransferase: DBV39_07440, glyA.
* 2-Phospho-D-glycerate <=> 3-Phospho-D-glycerate (R01518, EC 5.4.2.11). Catalysed by 2,3-bisphosphoglycerate-dependent phosphoglycerate mutase: DBV39_16055; 2,3-bisphosphoglycerate-dependent phosphoglycerate mutase: DBV39_17930.
* alpha-D-Glucose 6-phosphate <=> beta-D-Fructose 6-phosphate (R02740, EC 5.3.1.9). Catalysed by glucose-6-phosphate isomerase: DBV39_12260.
* 3-Fumarylpyruvate <=> Fumarate + Pyruvate. 3-Fumarylpyruvate + H2O <=> Fumarate + Pyruvate (R01085, EC 3.7.1.20). Catalysed by fumarylpyruvate hydrolase: DBV39_03215, DBV39_04940.
* 4-Hydroxybenzoate <=> Phenol. 4-Hydroxybenzoate <=> Phenol + CO2 (R01238, EC 4.1.1.61). Catalysed by flavin prenyltransferase: DBV39_16360.
* Formate <=> CO2. Formate + NAD+ <=> H+ + CO2 + NADH (R00519, EC 1.17.1.9). Catalysed by formate dehydrogenase iron-sulfur subunit: DBV39_15700; formate dehydrogenase subunit delta: DBV39_15710.
* (2R,3S)-2,3-Dimethylmalate <=> Pyruvate. (2R,3S)-2,3-Dimethylmalate <=> Propanoate + Pyruvate (R01355, EC 4.1.3.32). Catalysed by 2,3-dimethylmalate lyase: DBV39_03915.
* S-(Hydroxymethyl)glutathione <=> S-Formylglutathione. S-(Hydroxymethyl)glutathione + NAD+ <=> S-Formylglutathione + NADH + H+ (R06983, EC 1.1.1.284). Catalysed by S-(hydroxymethyl)glutathione dehydrogenase / alcohol dehydrogenase: DBV39_06760.
* S-Formylglutathione <=> Formate. S-Formylglutathione + H2O <=> Formate + Glutathione (R00527, EC 3.1.2.12). Catalysed by S-formylglutathione hydrolase: fghA (DBV39_06765).
* L-Aspartate 4-semialdehyde <=> (2S,4S)-4-Hydroxy-2,3,4,5-tetrahydrodipicolinate. L-Aspartate 4-semialdehyde + Pyruvate <=> (2S,4S)-4-Hydroxy-2,3,4,5-tetrahydrodipicolinate + H2O (R10147, EC 4.3.3.7). Catalysed by 4-hydroxy-tetrahydrodipicolinate synthase: DBV39_07785, DBV39_09410, DBV39_17660.
* Ectoine <=> 5-Hydroxyectoine. Ectoine + 2-Oxoglutarate + Oxygen <=> 5-Hydroxyectoine + Succinate + CO2 (R08050, EC 1.14.11.55). Catalysed by ectoine hydroxylase: thpD (DBV39_06675).
* 3-Hydroxypimeloyl-CoA <=> 3-Oxopimeloyl-CoA. 3-Hydroxypimeloyl-CoA + NAD+ <=> 3-Oxopimeloyl-CoA + NADH + H+ (R05305, EC 1.1.1.35). Catalysed by 3-hydroxyacyl-CoA dehydrogenase: DBV39_02905.
* (S)-Allantoin <=> Allantoate. (S)-Allantoin + H2O <=> Allantoate (R02425, EC 3.5.2.5). Catalysed by allantoinase: puuE (DBV39_04695).
* Urea <=> HCO3- + Ammonia. Urea + 2 H2O <=> HCO3- + 2 Ammonia (R13420, EC 3.5.1.5). Catalysed by urease subunit alpha: ureC (DBV39_07755); urease subunit beta: DBV39_07760; urease subunit gamma: DBV39_07770.
* (S)-Allantoin <=> (R)(-)-Allantoin (R03925, EC 5.1.99.3). Catalysed by allantoin racemase: DBV39_06365, DBV39_18085.
* Acrylic acid <=> Acrylamide. Acrylic acid + Ammonia <=> Acrylamide + H2O (R05551, EC 3.5.1.4). Catalysed by amidase: DBV39_12965, DBV39_19060.
* Acrylamide <=> Acrylonitrile. Acrylamide <=> Acrylonitrile + H2O (R05379, EC 4.2.1.84). Catalysed by nitrile hydratase subunit alpha: nthA (DBV39_05125); nitrile hydratase subunit beta: nthB (DBV39_05130).
* 3'-Phosphoadenylyl sulfate <=> Adenylyl sulfate. 3'-Phosphoadenylyl sulfate + H2O <=> Adenylyl sulfate + Orthophosphate (R00508, EC 3.1.3.7). Catalysed by 3'(2'), 5'-bisphosphate nucleotidase: cysQ (DBV39_10245).
* Hydrogen sulfide <=> Polysulfide. n Hydrogen sulfide + n Quinone <=> Polysulfide + n Hydroquinone (R10152, EC 1.8.5.4). Catalysed by sulfide:quinone oxidoreductase: DBV39_07215.
* S-Sulfanylglutathione <=> Sulfite. S-Sulfanylglutathione + Oxygen + H2O <=> Glutathione + Sulfite (R08678, EC 1.13.11.18). Catalysed by sulfur dioxygenase: DBV39_06540.
* 3-Oxoadipate <=> 3-Oxoadipyl-CoA. Succinyl-CoA + 3-Oxoadipate <=> Succinate + 3-Oxoadipyl-CoA (R02990, EC 2.8.3.6). Catalysed by 3-oxoadipate CoA-transferase, alpha subunit: DBV39_01025, DBV39_07720, DBV39_13050, DBV39_15200; 3-oxoadipate CoA-transferase, beta subunit: DBV39_01030, DBV39_07715, DBV39_13055, DBV39_15205.
* Thiosulfate <=> Sulfite. Thiosulfate + Cyanide ion <=> Sulfite + Thiocyanate (R01931, EC 2.8.1.1). Catalysed by thiosulfate/3-mercaptopyruvate sulfurtransferase: DBV39_02315, DBV39_08470, DBV39_08930, DBV39_14810, DBV39_14930.
* Thiosulfate <=> Tetrathionate. Tetrathionate + 2 e- <=> 2 Thiosulfate (R10150). Catalysed by tetrathionate reductase subunit A: DBV39_11415; tetrathionate reductase subunit B: DBV39_11405; tetrathionate reductase subunit C: DBV39_11410.
* Parapyruvate <=> Pyruvate. Parapyruvate <=> 2 Pyruvate (R00008, EC 4.1.3.17). Catalysed by 4-hydroxy-4-methyl-2-oxoglutarate aldolase: DBV39_02865.
* D-Glucose 1-phosphate <=> UDP-glucose. UTP + D-Glucose 1-phosphate <=> Diphosphate + UDP-glucose (R00289, EC 2.7.7.9). Catalysed by UTP--glucose-1-phosphate uridylyltransferase: galU (DBV39_18270).
* UDP-glucose <=> UDP-glucuronate. UDP-glucose + H2O + 2 NAD+ <=> UDP-glucuronate + 2 NADH + 2 H+ (R00286, EC 1.1.1.22). Catalysed by UDPglucose 6-dehydrogenase: DBV39_01260, DBV39_04155, DBV39_04175, DBV39_16170.
* 4-Carboxy-4-hydroxy-2-oxoadipate <=> Pyruvate + Oxaloacetate. 4-Carboxy-4-hydroxy-2-oxoadipate <=> Oxaloacetate + Pyruvate (R00350, EC 4.1.3.17). Catalysed by 4-hydroxy-4-methyl-2-oxoglutarate aldolase: DBV39_02865.
* O-Phospho-L-serine <=> L-Serine. O-Phospho-L-serine + H2O <=> L-Serine + Orthophosphate (R00582, EC 3.1.3.3). Catalysed by phosphoserine phosphatase: serB (DBV39_10485).
* Ethanol <=> Acetaldehyde. Ethanol + NAD+ <=> Acetaldehyde + NADH + H+ (R00754, EC 1.1.1.1). Catalysed by S-(hydroxymethyl)glutathione dehydrogenase / alcohol dehydrogenase: DBV39_06760; alcohol dehydrogenase, propanol-preferring: DBV39_07575.
* D-Fructose 1-phosphate <=> Glycerone phosphate. D-Fructose 1-phosphate <=> Glycerone phosphate + D-Glyceraldehyde (R02568, EC 4.1.2.13). Catalysed by fructose-bisphosphate aldolase, class II: DBV39_08075.
* D-Glucono-1,5-lactone <=> D-Gluconic acid. D-Glucono-1,5-lactone + H2O <=> D-Gluconic acid (R01519, EC 3.1.1.17). Catalysed by gluconolactonase: DBV39_15910.
* Pyridoxamine <=> Pyridoxal. Pyridoxamine + H2O + Oxygen <=> Pyridoxal + Ammonia + Hydrogen peroxide (R01710, EC 1.4.3.5). Catalysed by pyridoxamine 5'-phosphate oxidase: pdxH (DBV39_08005).
* Pyridoxine <=> Pyridoxal. Pyridoxine + Oxygen <=> Pyridoxal + Hydrogen peroxide (R01711, EC 1.4.3.5). Catalysed by pyridoxamine 5'-phosphate oxidase: pdxH.
* O-Phospho-L-homoserine <=> L-Threonine. O-Phospho-L-homoserine + H2O <=> L-Threonine + Orthophosphate (R01466, EC 4.2.3.1). Catalysed by threonine synthase: DBV39_01525.
* L-Threonine <=> Glycine. L-Threonine <=> Glycine + Acetaldehyde (R00751, EC 4.1.2.48). Catalysed by threonine aldolase: DBV39_04675.
* L-Homoserine <=> L-Aspartate 4-semialdehyde. L-Homoserine + NAD+ <=> L-Aspartate 4-semialdehyde + NADH + H+ (R01773, EC 1.1.1.3). Catalysed by homoserine dehydrogenase: DBV39_01520.
* L-Homoserine <=> L-Aspartate 4-semialdehyde. L-Homoserine + NADP+ <=> L-Aspartate 4-semialdehyde + NADPH + H+ (R01775, EC 1.1.1.3). Catalysed by homoserine dehydrogenase: DBV39_01520.
* L-Homoserine <=> O-Succinyl-L-homoserine. Succinyl-CoA + L-Homoserine <=> CoA + O-Succinyl-L-homoserine (R01777, EC 2.3.1.46). Catalysed by homoserine O-acetyltransferase/O-succinyltransferase: DBV39_16505.
* 2,4-Diketo-3-deoxy-L-fuconate <=> (S)-Lactate. 2,4-Diketo-3-deoxy-L-fuconate + H2O <=> (S)-Lactate + Pyruvate (R10691, EC 3.7.1.26). Catalysed by 2,4-didehydro-3-deoxy-L-rhamnonate hydrolase: DBV39_10995.
* epsilon-Caprolactone <=> 6-Hydroxyhexanoic acid. epsilon-Caprolactone + H2O <=> 6-Hydroxyhexanoic acid (R03751, EC 3.1.1.17). Catalysed by gluconolactonase: DBV39_15910.
* 4-Hydroxyphenylacetate <=> 3,4-Dihydroxyphenylacetate. 4-Hydroxyphenylacetate + Oxygen + NADH + H+ <=> 3,4-Dihydroxyphenylacetate + NAD+ + H2O (R02698, EC 1.14.14.9). Catalysed by flavin reductase (NADH): DBV39_08690.
* N-Succinyl-LL-2,6-diaminoheptanedioate <=> LL-2,6-Diaminoheptanedioate. N-Succinyl-LL-2,6-diaminoheptanedioate + H2O <=> Succinate + LL-2,6-Diaminoheptanedioate (R02734, EC 3.5.1.18). Catalysed by succinyl-diaminopimelate desuccinylase: DBV39_06050.
* LL-2,6-Diaminoheptanedioate <=> meso-2,6-Diaminoheptanedioate (R02735, EC 5.1.1.7). Catalysed by diaminopimelate epimerase: DBV39_13550.
* meso-2,6-Diaminoheptanedioate <=> L-Lysine. meso-2,6-Diaminoheptanedioate <=> L-Lysine + CO2 (R00451, EC 4.1.1.20). Catalysed by diaminopimelate decarboxylase: lysA (DBV39_13970).
* 2-Carboxy-2,5-dihydro-5-oxofuran-2-acetate <=> 3-Carboxy-cis,cis-muconate (R03307, EC 5.5.1.2). Catalysed by 3-carboxy-cis,cis-muconate cycloisomerase: purB (DBV39_02795), pcaB (DBV39_19020).
* 2-Carboxy-2,5-dihydro-5-oxofuran-2-acetate <=> 2-Oxo-2,3-dihydrofuran-5-acetate. 2-Carboxy-2,5-dihydro-5-oxofuran-2-acetate <=> 2-Oxo-2,3-dihydrofuran-5-acetate + CO2 (R03470, EC 4.1.1.44). Catalysed by 4-carboxymuconolactone decarboxylase: DBV39_12930, DBV39_13520, DBV39_18990.
* 3-Hydroxy-3-(4-methylpent-3-en-1-yl)glutaryl-CoA <=> 7-Methyl-3-oxo-6-octenoyl-CoA. 3-Hydroxy-3-(4-methylpent-3-en-1-yl)glutaryl-CoA <=> 7-Methyl-3-oxo-6-octenoyl-CoA + Acetate (R08090, EC 4.1.3.4). Catalysed by hydroxymethylglutaryl-CoA lyase: DBV39_03245, DBV39_09315, DBV39_12885, DBV39_12925.
* (S)-4-Hydroxymandelate <=> 4-Hydroxyphenylglyoxylate. (S)-4-Hydroxymandelate + Acceptor <=> 4-Hydroxyphenylglyoxylate + Reduced acceptor (R04160, EC 1.1.99.31). Catalysed by (S)-mandelate dehydrogenase: DBV39_02620.
* O-Phospho-L-serine <=> 3-Phosphonooxypyruvate. O-Phospho-L-serine + 2-Oxoglutarate <=> 3-Phosphonooxypyruvate + L-Glutamate (R04173, EC 2.6.1.52). Catalysed by phosphoserine aminotransferase: DBV39_10365.
* 2,3,4,5-Tetrahydrodipicolinate <=> (2S,4S)-4-Hydroxy-2,3,4,5-tetrahydrodipicolinate. 2,3,4,5-Tetrahydrodipicolinate + NAD+ + H2O <=> (2S,4S)-4-Hydroxy-2,3,4,5-tetrahydrodipicolinate + NADH + H+ (R04198, EC 1.17.1.8). Catalysed by 4-hydroxy-tetrahydrodipicolinate reductase: DBV39_11155.
* 2,3,4,5-Tetrahydrodipicolinate <=> (2S,4S)-4-Hydroxy-2,3,4,5-tetrahydrodipicolinate. 2,3,4,5-Tetrahydrodipicolinate + NADP+ + H2O <=> (2S,4S)-4-Hydroxy-2,3,4,5-tetrahydrodipicolinate + NADPH + H+ (R04199, EC 1.17.1.8). Catalysed by 4-hydroxy-tetrahydrodipicolinate reductase: DBV39_11155.
* 3-Chloro-cis,cis-muconate <=> Protoanemonin. 3-Chloro-cis,cis-muconate <=> Protoanemonin + Hydrochloric acid + CO2 (R05390, EC 5.5.1.1). Catalysed by muconate cycloisomerase: DBV39_01015.
* Protoanemonin <=> cis-Acetylacrylate. Protoanemonin + H2O <=> cis-Acetylacrylate (R05510, EC 3.1.1.45). Catalysed by carboxymethylenebutenolidase: DBV39_09280, DBV39_12920.
* 2,3,4,5-Tetrahydrodipicolinate <=> N-Succinyl-2-L-amino-6-oxoheptanedioate. Succinyl-CoA + 2,3,4,5-Tetrahydrodipicolinate + H2O <=> CoA + N-Succinyl-2-L-amino-6-oxoheptanedioate (R04365, EC 2.3.1.117). Catalysed by 2,3,4,5-tetrahydropyridine-2,6-dicarboxylate N-succinyltransferase: dapD (DBV39_06045).
* N-Succinyl-LL-2,6-diaminoheptanedioate <=> N-Succinyl-2-L-amino-6-oxoheptanedioate. N-Succinyl-LL-2,6-diaminoheptanedioate + 2-Oxoglutarate <=> N-Succinyl-2-L-amino-6-oxoheptanedioate + L-Glutamate (R04475, EC 2.6.1.17). Catalysed by acetylornithine/N-succinyldiaminopimelate aminotransferase: DBV39_06225; N-succinyldiaminopimelate aminotransferase: DBV39_06040.
* 4-Carboxy-4-hydroxy-2-oxoadipate <=> (1E,3E)-4-Hydroxybuta-1,3-diene-1,2,4-tricarboxylate. 4-Carboxy-4-hydroxy-2-oxoadipate <=> (1E)-4-Oxobut-1-ene-1,2,4-tricarboxylate + H2O (R04478, EC 4.2.1.83). Catalysed by 4-oxalmesaconate hydratase: DBV39_10915.
* cis-4-Carboxymethylenebut-2-en-4-olide <=> 2-Maleylacetate. cis-4-Carboxymethylenebut-2-en-4-olide + H2O <=> 2-Maleylacetate (R03893, EC 3.1.1.45). Catalysed by carboxymethylenebutenolidase: DBV39_09280, DBV39_12920.
* Chloroacetaldehyde <=> Chloroacetic acid. Chloroacetaldehyde + NAD+ + H2O <=> Chloroacetic acid + NADH + H+ (R05286, EC 1.2.1.3). Catalysed by aldehyde dehydrogenase (NAD+): DBV39_03005.
* Chloroacetic acid <=> Glycolate. Chloroacetic acid + H2O <=> Glycolate + Hydrochloric acid (R05287, EC 3.8.1.2, 3.8.1.3). Catalysed by 2-haloacid dehalogenase: DBV39_05115; haloacetate dehalogenase: DBV39_04960.
* 4-Methylmuconolactone <=> 3-Methyl-cis,cis-hexadienedioate (R05300, EC 5.5.1.1). Catalysed by muconate cycloisomerase: DBV39_01015.
* trans-3-Chloro-2-propene-1-ol <=> trans-3-Chloroallyl aldehyde. trans-3-Chloro-2-propene-1-ol + NAD+ <=> trans-3-Chloroallyl aldehyde + NADH + H+ (R05233, EC 1.1.1.1). Catalysed by S-(hydroxymethyl)glutathione dehydrogenase / alcohol dehydrogenase: DBV39_06760; alcohol dehydrogenase, propanol-preferring: DBV39_07575.
* trans-3-Chloroallyl aldehyde <=> trans-3-Chloroacrylic acid. trans-3-Chloroallyl aldehyde + H2O <=> trans-3-Chloroacrylic acid + 2 H+ (R05237, EC 1.2.1.3). Catalysed by aldehyde dehydrogenase (NAD+): DBV39_03005.
* cis-3-Chloro-2-propene-1-ol <=> cis-3-Chloroallyl aldehyde. cis-3-Chloro-2-propene-1-ol + NAD+ <=> cis-3-Chloroallyl aldehyde + NADH + H+ (R05234, EC 1.1.1.1). Catalysed by S-(hydroxymethyl)glutathione dehydrogenase / alcohol dehydrogenase: DBV39_06760; alcohol dehydrogenase, propanol-preferring: DBV39_07575.
* cis-3-Chloroallyl aldehyde <=> cis-3-Chloroacrylic acid. cis-3-Chloroallyl aldehyde + H2O <=> cis-3-Chloroacrylic acid + 2 H+ (R05238, EC 1.2.1.3). Catalysed by aldehyde dehydrogenase (NAD+): DBV39_03005.
* 2,4-Dichlorophenoxyacetate <=> 2,4-Dichlorophenol. 2,4-Dichlorophenoxyacetate + 2-Oxoglutarate + Oxygen <=> 2,4-Dichlorophenol + Glyoxylate + Succinate + CO2 (R05419, EC 1.14.11.-). Catalysed by 2,4-dichlorophenoxyacetate dioxygenase: DBV39_00835.
* Phenylpropanoate <=> cis-3-(Carboxy-ethyl)-3,5-cyclo-hexadiene-1,2-diol. Phenylpropanoate + Oxygen + NADH + H+ <=> cis-3-(Carboxy-ethyl)-3,5-cyclo-hexadiene-1,2-diol + NAD+ (R06782, EC 1.14.12.19). Catalysed by 3-phenylpropionate/trans-cinnamate dioxygenase ferredoxin reductase component: DBV39_03775.
* 4-Chlorophenoxyacetate <=> 4-Chlorophenol. 4-Chlorophenoxyacetate + 2-Oxoglutarate + Oxygen <=> 4-Chlorophenol + Glyoxylate + Succinate + CO2 (R05493, EC 1.14.11.-). Catalysed by 2,4-dichlorophenoxyacetate dioxygenase: DBV39_00835.
* 4-Chlorocatechol <=> 3-Chloro-cis,cis-muconate. 4-Chlorocatechol + Oxygen <=> 3-Chloro-cis,cis-muconate (R04258, EC 1.13.11.1). Catalysed by catechol 1,2-dioxygenase: catA.
* Lactoyl-CoA <=> (S)-Lactate. Lactoyl-CoA + Acetate <=> (S)-Lactate + Acetyl-CoA (R05508, EC 2.8.3.1). Catalysed by propionate CoA-transferase: DBV39_12385.
* cis-2-Chloro-4-carboxymethylenebut-2-en-1,4-olide <=> 2-Chloromaleylacetate. cis-2-Chloro-4-carboxymethylenebut-2-en-1,4-olide + H2O <=> 2-Chloromaleylacetate (R05511, EC 3.1.1.45). Catalysed by carboxymethylenebutenolidase: DBV39_09280, DBV39_12920.
* trans-4-Carboxymethylenebut-2-en-4-olide <=> 2-Maleylacetate. trans-4-Carboxymethylenebut-2-en-4-olide + H2O <=> 2-Maleylacetate (R06838, EC 3.1.1.45). Catalysed by carboxymethylenebutenolidase: DBV39_09280, DBV39_12920.
* 2,5-Dichloro-carboxymethylenebut-2-en-4-olide <=> 2,5-Dichloro-4-oxohex-2-enedioate. 2,5-Dichloro-carboxymethylenebut-2-en-4-olide + H2O <=> 2,5-Dichloro-4-oxohex-2-enedioate (R06835, EC 3.1.1.45). Catalysed by carboxymethylenebutenolidase: DBV39_09280, DBV39_12920.
* 1-Hydroxymethylnaphthalene <=> 1-Naphthaldehyde. 1-Hydroxymethylnaphthalene + NAD+ <=> 1-Naphthaldehyde + NADH + H+ (R06917, EC 1.1.1.1). Catalysed by S-(hydroxymethyl)glutathione dehydrogenase / alcohol dehydrogenase: DBV39_06760; alcohol dehydrogenase, propanol-preferring: DBV39_07575.
* (2-Naphthyl)methanol <=> 2-Naphthaldehyde. (2-Naphthyl)methanol + NAD+ <=> 2-Naphthaldehyde + NADH + H+ (R06927, EC 1.1.1.1). Catalysed by S-(hydroxymethyl)glutathione dehydrogenase / alcohol dehydrogenase: DBV39_06760; alcohol dehydrogenase, propanol-preferring: DBV39_07575.
* Phenylacetonitrile <=> 2-Phenylacetamide. Phenylacetonitrile + H2O <=> 2-Phenylacetamide (R07854, EC 4.2.1.84). Catalysed by nitrile hydratase subunit alpha: nthA; nitrile hydratase subunit beta: nthB.
* 2-Phenylacetamide <=> Phenylacetic acid. 2-Phenylacetamide + H2O <=> Phenylacetic acid + Ammonia (R02540, EC 3.5.1.4). Catalysed by amidase: DBV39_12965, DBV39_19060.
* (S)-Mandelate <=> alpha-Oxo-benzeneacetic acid. (S)-Mandelate + FMN <=> alpha-Oxo-benzeneacetic acid + Reduced FMN (R07664, EC 1.1.99.31). Catalysed by (S)-mandelate dehydrogenase: DBV39_02620.
* Bromoxynil <=> 3,5-Dibromo-4-hydroxybenzamide. Bromoxynil + H2O <=> 3,5-Dibromo-4-hydroxybenzamide (R07780, EC 4.2.1.84). Catalysed by nitrile hydratase subunit alpha: nthA; nitrile hydratase subunit beta: nthB.
* Benzonitrile <=> Benzamide. Benzonitrile + H2O <=> Benzamide (R05596, EC 4.2.1.84). Catalysed by nitrile hydratase subunit alpha: nthA; nitrile hydratase subunit beta: nthB.
* Benzamide <=> Benzoate. Benzamide + H2O <=> Benzoate + Ammonia (R05590, EC 3.5.1.4). Catalysed by amidase: DBV39_12965, DBV39_19060.
* 3-Fluorocatechol <=> 2-Fluoro-cis,cis-muconate. 3-Fluorocatechol + Oxygen <=> 2-Fluoro-cis,cis-muconate (R08114, EC 1.13.11.1). Catalysed by catechol 1,2-dioxygenase: catA.
* 5-Fluoromuconolactone <=> 2-Maleylacetate. 5-Fluoromuconolactone + H2O <=> 2-Maleylacetate + Hydrofluoric acid (R08120, EC 3.1.1.45). Catalysed by carboxymethylenebutenolidase: DBV39_09280, DBV39_12920.
* 4-Fluorocatechol <=> 3-Fluoro-cis,cis-muconate. 4-Fluorocatechol + Oxygen <=> 3-Fluoro-cis,cis-muconate (R08115, EC 1.13.11.1). Catalysed by catechol 1,2-dioxygenase: catA.
* 3-Fluoro-cis,cis-muconate <=> 4-Fluoromuconolactone (R08116, EC 5.5.1.1). Catalysed by muconate cycloisomerase: DBV39_01015.
* 4-Fluoromuconolactone <=> 2-Maleylacetate. 4-Fluoromuconolactone + H2O <=> 2-Maleylacetate + Hydrofluoric acid (R08121, EC 3.1.1.45). Catalysed by carboxymethylenebutenolidase: DBV39_09280, DBV39_12920.
* Tetrachlorocatechol <=> Tetrachloro-cis,cis-muconate. Tetrachlorocatechol + Oxygen <=> Tetrachloro-cis,cis-muconate (R09134, EC 1.13.11.1). Catalysed by catechol 1,2-dioxygenase: catA.
* 2,3,5-Trichlorodienelactone <=> 2,3,5-Trichloromaleylacetate. 2,3,5-Trichlorodienelactone + H2O <=> 2,3,5-Trichloromaleylacetate (R09136, EC 3.1.1.45). Catalysed by carboxymethylenebutenolidase: DBV39_09280, DBV39_12920.
* 3-Chloro-2-methyldienelactone <=> 3-Chloro-2-methylmaleylacetate. 3-Chloro-2-methyldienelactone + H2O <=> 3-Chloro-2-methylmaleylacetate (R09220, EC 3.1.1.45). Catalysed by carboxymethylenebutenolidase: DBV39_09280, DBV39_12920.
* 2-Chloro-5-methyl-cis-dienelactone <=> 2-Chloro-5-methylmaleylacetate. 2-Chloro-5-methyl-cis-dienelactone + H2O <=> 2-Chloro-5-methylmaleylacetate (R09222, EC 3.1.1.45). Catalysed by carboxymethylenebutenolidase: DBV39_09280, DBV39_12920.

Other genes on the map
* DBV39_03780: hypothetical protein [K04755]
* fdx (DBV39_05950): ISC system 2Fe-2S type ferredoxin [K04755]

Modules complete in this genome
* Ectoine biosynthesis, aspartate => ectoine (M00033)
* Catechol ortho-cleavage, catechol => 3-oxoadipate (M00568)
* Phosphate acetyltransferase-acetate kinase pathway, acetyl-CoA => acetate (M00579)
* CAM (Crassulacean acid metabolism), dark (M00168)
* Sulfide oxidation, sulfide => sulfur (M00985)
